# Protein export - Mycobacterium tuberculosis BT1
KEGG pathway mtut03060
Organism: Mycobacterium tuberculosis BT1 (Prokaryotes > Bacteria > Actinomycetota > Mycobacterium)
Projected from a reference pathway through KEGG orthologs, so not all of it need apply to this organism.
Class: Genetic Information Processing > Folding, sorting and degradation

Genes:
  secY (HKBT1_0768): preprotein translocase subunit SecY [K03076]
  secE1 (HKBT1_0670): preprotein translocase subunit SecE1 [K03073]
  secG (HKBT1_1530): protein-export membrane protein [K03075]
  secD (HKBT1_2729): preprotein translocase subunit SecD [K03072]
  secF (HKBT1_2728): preprotein translocase subunit SecF [K03074]
  yajC (HKBT1_2730): preprotein translocase subunit YajC [K03210]
  yidC (HKBT1_4136): putative inner membrane protein translocase component YidC [K03217]
  secA2 (HKBT1_1910): preprotein translocase subunit SecA [K03070; EC 7.4.2.8]
  secA1 (HKBT1_3416): preprotein translocase subunit SecA [K03070; EC 7.4.2.8]
  ffh (HKBT1_3061): signal recognition particle protein Ffh [K03106; EC 3.6.5.4]
  ftsY (HKBT1_3066): signal recognition particle FtsY [K03110]
  HKBT1_2303: hypothetical protein [K01551; EC 7.3.2.7, 7.3.-.-]
  tatA (HKBT1_2211): twin arginine translocase protein [K03116]
  tatB (HKBT1_1301): sec-independent translocase [K03117]
  tatC (HKBT1_2210): twin arginine-targeting protein translocase TatC [K03118]
  lepB (HKBT1_3048): signal peptidase I [K03100; EC 3.4.21.89]
  lspA (HKBT1_1640): lipoprotein signal peptidase [K03101; EC 3.4.23.36]
